# Cardiolipin Biosynthesis CL(a-13:0/i-14:0/i-18:0/i-20:0) (SMP0046128, PW047034)

Organism: Homo sapiens
Category: Disease

## Summary
Cardiolipin (CL) is an important component of the inner mitochondrial membrane where it constitutes about 20% of the total lipid composition. It is essential for the optimal function of numerous enzymes that are involved in mitochondrial energy metabolism. (Wikipedia) Cardiolipin biosynthesis occurs mainly in the mitochondria, but there also exists an alternative synthesis route for CDP-diacylglycerol that takes place in the endoplasmic reticulum. This second route may supplement this pathway. All membrane-localized enzymes are coloured dark green in the image. First, dihydroxyacetone phosphate (or glycerone phosphate) from glycolysis is used by the cytosolic enzyme glycerol-3-phosphate dehydrogenase [NAD(+)] to synthesize sn-glycerol 3-phosphate. Second, the mitochondrial outer membrane enzyme glycerol-3-phosphate acyltransferase esterifies an acyl-group to the sn-1 position of sn-glycerol 3-phosphate to form 1-acyl-sn-glycerol 3-phosphate (lysophosphatidic acid or LPA). Third, the enzyme 1-acyl-sn-glycerol-3-phosphate acyltransferase converts LPA into phosphatidic acid (PA or 1,2-diacyl-sn-glycerol 3-phosphate) by esterifying an acyl-group to the sn-2 position of the glycerol backbone. PA is then transferred to the inner mitochondrial membrane to continue cardiolipin synthesis. Fourth, magnesium-dependent phosphatidate cytidylyltransferase catalyzes the conversion of PA into CDP-diacylglycerol. Fifth, CDP-diacylglycerol--glycerol-3-phosphate 3-phosphatidyltransferase synthesizes phosphatidylglycerophosphate (PGP). Sixth, phosphatidylglycerophosphatase and protein-tyrosine phosphatase dephosphorylates PGP to form phosphatidylglycerol (PG). Last, cardiolipin synthase catalyzes the synthesis of cardiolipin by transferring a phosphatidyl group from a second CDP-diacylglycerol to PG. It requires a divalent metal cation cofactor. Newly synthesized cardiolipins undergo remodeling, a process carried out by the enzyme tafazzin. A mutated tafazzin gene disrupts this post-synthetic remodeling and causes Barth syndrome (BTHS), an X-linked human disease (PMID: 16973164). BTHS patients seem to lack acyl specificity and consequently, many potential cardiolipin species can exist (PMID: 16226238).

## Reactions and transport
1. NADH + Dihydroxyacetone phosphate + Hydrogen Ion => NAD + Glycerol 3-phosphate; catalyst: Glycerol-3-phosphate dehydrogenase [NAD(+)], cytoplasmic (GPD1)
2. Anteisotridecanoyl-CoA + Glycerol 3-phosphate => Coenzyme A + LPA(a-13:0/0:0); catalyst: Glycerol-3-phosphate acyltransferase 1, mitochondrial (GPAM)
3. LPA(a-13:0/0:0) + Isotetradecanoyl-CoA => Coenzyme A + PA(a-13:0/i-14:0); catalyst: 1-acyl-sn-glycerol-3-phosphate acyltransferase epsilon (AGPAT5)
4. Cytidine triphosphate + PA(a-13:0/i-14:0) => CDP-DG(a-13:0/i-14:0) + Pyrophosphate; catalyst: Phosphatidate cytidylyltransferase 2 (CDS2); EC 2.7.7.41
5. CDP-DG(a-13:0/i-14:0) + Glycerol 3-phosphate => Cytidine monophosphate + PGP(a-13:0/i-14:0); catalyst: CDP-diacylglycerol--glycerol-3-phosphate 3-phosphatidyltransferase, mitochondrial (PGS1); EC 2.7.8.5
6. Water + PGP(a-13:0/i-14:0) => PG(a-13:0/i-14:0) + Phosphate; catalyst: Phosphatidylglycerophosphatase and protein-tyrosine phosphatase 1 (PTPMT1)
7. CDP-DG(i-18:0/i-20:0) + PG(a-13:0/i-14:0) => Cytidine monophosphate + CL(a-13:0/i-14:0/i-18:0/i-20:0); catalyst: Cardiolipin synthase (CRLS1)

## Linked pathways
Glycolysis via Dihydroxyacetone phosphate

## Proteins
Phosphatidate cytidylyltransferase 2 (CDS2, O95674); Cardiolipin synthase (CRLS1, Q9UJA2); CDP-diacylglycerol--glycerol-3-phosphate 3-phosphatidyltransferase, mitochondrial (PGS1, Q32NB8); Glycerol-3-phosphate acyltransferase 1, mitochondrial (GPAM, Q9HCL2); Glycerol-3-phosphate dehydrogenase [NAD(+)], cytoplasmic (GPD1, P21695); Phosphatidylglycerophosphatase and protein-tyrosine phosphatase 1 (PTPMT1, Q8WUK0); 1-acyl-sn-glycerol-3-phosphate acyltransferase epsilon (AGPAT5, Q9NUQ2)

## Metabolites
Anteisotridecanoyl-CoA; CDP-DG(a-13:0/i-14:0); CDP-DG(i-18:0/i-20:0); CL(a-13:0/i-14:0/i-18:0/i-20:0); Coenzyme A; Cytidine monophosphate; Cytidine triphosphate; Dihydroxyacetone phosphate; Glycerol 3-phosphate; Hydrogen Ion; Isotetradecanoyl-CoA; LPA(a-13:0/0:0); NAD; NADH; PA(a-13:0/i-14:0); PG(a-13:0/i-14:0); PGP(a-13:0/i-14:0); Phosphate; Pyrophosphate; Water

## References
PMID 16678169, PMID 21173190, PMID 22409430, PMID 18238778, PMID 16460752, PMID 24549054, PMID 7772607, PMID 14702039, PMID 17974005